Drug metabolism - cytochrome P450 in Lacticaseibacillus paracasei subsp. tolerans Lpl7
Subsystem of Lactobacillus paracasei subsp. tolerans Lpl7 (Tjmoutinho/Lactobacillus), a genome-scale metabolic model of Lacticaseibacillus paracasei subsp. tolerans Lpl7. It holds 3 reactions and 2 genes.
The model file names no subsystems; reactions are grouped by the subsystem or pathway that their identifiers have in BiGG, VMH, KEGG or MetaCyc, so a group may be only a fragment of its pathway.

1. 4-hydroxy-5-phenyltetrahydro-1,3-oxazin-2-one:NAD+ oxidoreductase, EC 1.1.1.1
   NAD + 4-Hydroxy-5-phenyltetrahydro-1,3-oxazin-2-one ⇌ NADH + H+ + 5-Phenyl-1,3-oxazinane-2,4-dione  (cytosol)
   Genes: 1256230_._3_._peg_._1342 or 1256230_._3_._peg_._1544

2. alcophosphamide:NAD+ oxidoreductase, EC 1.1.1.1
   NADH + H+ + Aldophosphamide ⇌ NAD + Alcophosphamide  (cytosol)
   Genes: 1256230_._3_._peg_._1342 or 1256230_._3_._peg_._1544

3. 2-phenyl-1,3-propanediol monocarbamate:NAD+ oxidoreductase, EC 1.1.1.1
   NAD + 2-Phenyl-1,3-propanediol monocarbamate ⇌ NADH + H+ + 3-Carbamoyl-2-phenylpropionaldehyde  (cytosol)
   Genes: 1256230_._3_._peg_._1342 or 1256230_._3_._peg_._1544

Genes: 1256230_._3_._peg_._1342, 1256230_._3_._peg_._1544